One subsystem of AGORA2 Bacillus cereus F65185, a genome-scale metabolic model of Bacillus cereus F65185, version 2.01: 5 reactions and 5 genes.

- D-arabino-6-Phospho-hex-3-ulose <=> D-Fructose 6-phosphate in the cytosol. 6-phospho-3-hexuloisomerase (EC 5.3.1.27), encoded by WP_000766051.1. MetaNetX MNXR85335.
- alpha,beta-Dihydroxyethyl-ThDP + formaldehyde <=> glycerone + H+ + Thiamine diphosphate in the cytosol. alpha,beta-Dihydroxyethyl-TPP:formaldehyde glycolaldehydetransferase, encoded by WP_000366454.1.
- formaldehyde + D-xylulose 5-phosphate(2-) <=> glycerone + Glyceraldehyde 3-phosphate in the cytosol. D-Xylulose-5-phosphate:formaldehyde glycolaldehydetransferase, encoded by WP_000366454.1.
- 5,10-Methylenetetrahydromethanopterin + NADP+ <=> 5,10-Methenyl-5,6,7,8-tetrahydromethanopterin + NADPH in the cytosol. 5,10-Methylenetetrahydromethanopterin: NADP+ Oxidoreductase, encoded by WP_000259555.1.
- S-(hydroxymethyl)glutathione(1-) + NADP+ <=> S-formylglutathionate(1-) + H+ + NADPH in the cytosol. S-(hydroxymethyl)glutathione:NADP+ oxidoreductase (EC 1.1.1.284), encoded by WP_000649093.1 or BCERE0025_RS30240. MetaNetX MNXR8605.

Genes: WP_000766051.1, WP_000366454.1, WP_000259555.1, WP_000649093.1, BCERE0025_RS30240

Subsystem: Methane metabolism